Pathway: Metabolic pathways - Mycolicibacterium helvum (part 7 of 10)
KEGG pathway mhev01100
Organism: Mycolicibacterium helvum (Prokaryotes > Bacteria > Actinomycetota > Mycolicibacterium)
Genes are placed on KEGG's reference pathway by orthology. The organism may not use every step.

## Further reactions
  Phosphoenolpyruvate <=> Enolpyruvoyl-2-diphospho-5'-guanosine. Phosphoenolpyruvate + GTP <=> Enolpyruvoyl-2-diphospho-5'-guanosine + Diphosphate (R12646, EC 2.7.7.105). Catalysed by 2-phospho-L-lactate/phosphoenolpyruvate guanylyltransferase: cofC.
  Enolpyruvoyl-2-diphospho-5'-guanosine <=> Dehydro coenzyme F420-0. Enolpyruvoyl-2-diphospho-5'-guanosine + 7,8-Didemethyl-8-hydroxy-5-deazariboflavin <=> GMP + Dehydro coenzyme F420-0 (R12648, EC 2.7.8.28). Catalysed by LPPG:FO 2-phospho-L-lactate transferase: cofD.
  Dehydro coenzyme F420-0 <=> Coenzyme F420-0. Coenzyme F420-0 + FMN <=> Dehydro coenzyme F420-0 + Reduced FMN (R12720, EC 1.3.8.17). Catalysed by dehydro coenzyme F420 reductase / coenzyme F420-0:L-glutamate ligase / coenzyme F420-1:gamma-L-glutamate ligase: fbiB.
  Oxaloacetate <=> L-Aspartate. L-Aspartate + H2O + Oxygen <=> Oxaloacetate + Ammonia + Hydrogen peroxide (R00357, EC 1.4.3.16). Catalysed by L-aspartate oxidase: nadB.
  2-Oxoglutarate <=> Succinyl-CoA. 2-Oxoglutarate + CoA + NAD+ <=> Succinyl-CoA + CO2 + NADH + H+ (R08549, EC 1.2.1.105). Catalysed by dihydrolipoyl dehydrogenase: lpdA, pdhD; multifunctional 2-oxoglutarate metabolism enzyme: kgd.
  D-Glutamate <=> D-Glutamine. D-Glutamine + H2O <=> D-Glutamate + Ammonia (R01579, EC 3.5.1.2). Catalysed by glutaminase: glsA; phosphoribosylformylglycinamidine synthase subunit PurQ / glutaminase: purQ.
  (3S)-Citramalyl-CoA <=> (S)-2-Methylmalate. Succinyl-CoA + (S)-2-Methylmalate <=> Succinate + (3S)-Citramalyl-CoA (R03154, EC 2.8.3.22). Catalysed by itaconate CoA-transferase: MHEL_05620.
  Lanosterol <=> 4,4-Dimethyl-5alpha-cholesta-8,14,24-trien-3beta-ol. Lanosterol + 6 Reduced ferredoxin + 6 H+ + 3 Oxygen <=> 4,4-Dimethyl-5alpha-cholesta-8,14,24-trien-3beta-ol + Formate + 6 Oxidized ferredoxin + 4 H2O (R12323, EC 1.14.15.36). Catalysed by sterol 14alpha-demethylase: MHEL_28850, MHEL_39460.
  Succinate semialdehyde <=> 2,4-Dihydroxyhept-2-enedioate. Succinate semialdehyde + Pyruvate <=> 2,4-Dihydroxyhept-2-enedioate (R01647, EC 4.1.2.52). Catalysed by 4-hydroxy-2-oxoheptanedioate aldolase: MHEL_07880.
  2-Hydroxy-2,4-pentadienoate <=> 2-Hydroxy-6-oxonona-2,4-diene-1,9-dioate. 2-Hydroxy-2,4-pentadienoate + Succinate <=> 2-Hydroxy-6-oxonona-2,4-diene-1,9-dioate + H2O (R02603, EC 3.7.1.14). Catalysed by 2-hydroxy-6-oxonona-2,4-dienedioate hydrolase: MHEL_05000, MHEL_05460.
  2-Methylpropanoyl-CoA <=> 2-Methylprop-2-enoyl-CoA. 2-Methylpropanoyl-CoA + Acceptor <=> 2-Methylprop-2-enoyl-CoA + Reduced acceptor (R02661, EC 1.3.8.5, 1.3.8.7). Catalysed by acyl-CoA dehydrogenase: MHEL_04510, MHEL_05600, MHEL_05630, MHEL_09220, MHEL_10850, acd_2, MHEL_18970, fadE2, fadE1, MHEL_25010, MHEL_25150, fadE13, MHEL_39050, MHEL_39190, MHEL_47420, MHEL_49990; short-chain 2-methylacyl-CoA dehydrogenase: MHEL_04080.
  2-Methylprop-2-enoyl-CoA <=> (S)-3-Hydroxyisobutyryl-CoA. 2-Methylprop-2-enoyl-CoA + H2O <=> (S)-3-Hydroxyisobutyryl-CoA (R04224, EC 4.2.1.17). Catalysed by enoyl-CoA hydratase: MHEL_04010, echA8, echA17, echA12; 3-hydroxyacyl-CoA dehydrogenase / enoyl-CoA hydratase / 3-hydroxybutyryl-CoA epimerase: MHEL_09310, fadB.
  (S)-3-Hydroxyisobutyrate <=> (S)-Methylmalonate semialdehyde. (S)-3-Hydroxyisobutyrate + NAD+ <=> (S)-Methylmalonate semialdehyde + NADH + H+ (R05066, EC 1.1.1.31). Catalysed by 3-hydroxyisobutyrate dehydrogenase: mmsB (MHEL_11340).
  (S)-Methylmalonate semialdehyde <=> Propanoyl-CoA. (S)-Methylmalonate semialdehyde + CoA + NAD+ <=> Propanoyl-CoA + CO2 + NADH + H+ (R00935, EC 1.2.1.27). Catalysed by malonate-semialdehyde dehydrogenase (acetylating) / methylmalonate-semialdehyde dehydrogenase: mmsA_1, mmsA_2, mmsA_3.
  (S)-Methylmalonate semialdehyde <=> Methylmalonate. (S)-Methylmalonate semialdehyde + NAD+ + H2O <=> Methylmalonate + NADH + H+ (R03869, EC 1.2.1.3). Catalysed by aldehyde dehydrogenase (NAD+): MHEL_05350, MHEL_18880, MHEL_20180, MHEL_28890, MHEL_29990, MHEL_33130, MHEL_39600, MHEL_43710, MHEL_50020, MHEL_53070, MHEL_53960, MHEL_59630.
  (S)-Methylmalonate semialdehyde <=> L-3-Aminoisobutanoate. L-3-Aminoisobutanoate + 2-Oxoglutarate <=> (S)-Methylmalonate semialdehyde + L-Glutamate (R04188, EC 2.6.1.22). Catalysed by 4-aminobutyrate aminotransferase / (S)-3-amino-2-methylpropionate transaminase / 5-aminovalerate transaminase: gabT_1, gabT_2.
  2-Methylpropanoyl-CoA <=> [Dihydrolipoyllysine-residue (2-methylpropanoyl)transferase] S-(2-methylpropanoyl)dihydrolipoyllysine. 2-Methylpropanoyl-CoA + Enzyme N6-(dihydrolipoyl)lysine <=> CoA + [Dihydrolipoyllysine-residue (2-methylpropanoyl)transferase] S-(2-methylpropanoyl)dihydrolipoyllysine (R02662, EC 2.3.1.168). Catalysed by 2-oxoisovalerate dehydrogenase E2 component (dihydrolipoyl transacylase): MHEL_04030, MHEL_32060.
  D-Phenylalanine <=> Phenylpyruvate. D-Phenylalanine + H2O + Quinone <=> Phenylpyruvate + Ammonia + Hydroquinone (R01374, EC 1.4.5.1). Catalysed by D-amino-acid dehydrogenase: MHEL_34440.
  2-Phenylacetamide <=> Phenylacetic acid. 2-Phenylacetamide + H2O <=> Phenylacetic acid + Ammonia (R02540, EC 3.5.1.4). Catalysed by amidase: amiA2 (MHEL_00940), amiB2 (MHEL_07600), MHEL_30370, MHEL_31610, amiC (MHEL_43930), amiD (MHEL_50980), MHEL_52000.
  Phenylacetic acid <=> Phenylacetaldehyde. Phenylacetaldehyde + NAD+ + H2O <=> Phenylacetic acid + NADH + H+ (R02536, EC 1.2.1.39). Catalysed by phenylacetaldehyde dehydrogenase: MHEL_32850.
  L-Phenylalanine <=> 2-Phenylacetamide. L-Phenylalanine + Oxygen <=> 2-Phenylacetamide + CO2 (R00698, EC 1.11.1.21). Catalysed by catalase-peroxidase: katG1 (MHEL_51670).
  4-Hydroxyphenylacetaldehyde <=> 4-Hydroxyphenylacetate. 4-Hydroxyphenylacetaldehyde + NAD+ + H2O <=> 4-Hydroxyphenylacetate + NADH + H+ (R02695, EC 1.2.1.39). Catalysed by phenylacetaldehyde dehydrogenase: MHEL_32850.
  4-Hydroxyphenylacetate <=> 3,4-Dihydroxyphenylacetate. 4-Hydroxyphenylacetate + Oxygen + NADH + H+ <=> 3,4-Dihydroxyphenylacetate + NAD+ + H2O (R02698, EC 1.14.14.9). Catalysed by 4-hydroxyphenylacetate 3-monooxygenase: MHEL_41210.
  4-Coumaryl alcohol <=> p-Hydroxyphenyl lignin (R04007, EC 1.11.1.21). Catalysed by catalase-peroxidase: katG1.
  Coniferyl alcohol <=> Guaiacyl lignin (R02596, EC 1.11.1.21). Catalysed by catalase-peroxidase: katG1.
  Sinapyl alcohol <=> Syringyl lignin (R03919, EC 1.11.1.21). Catalysed by catalase-peroxidase: katG1.
  Itaconate <=> Itaconyl-CoA. ATP + Itaconate + CoA <=> ADP + Orthophosphate + Itaconyl-CoA (R02404, EC 6.2.1.5). Catalysed by succinyl-CoA synthetase alpha subunit: sucD; succinyl-CoA synthetase beta subunit: sucC.
  Itaconate <=> Itaconyl-CoA. Succinyl-CoA + Itaconate <=> Succinate + Itaconyl-CoA (R02407, EC 2.8.3.-). Catalysed by itaconate CoA-transferase: MHEL_05620.
  2-Deoxy-5-keto-D-gluconic acid 6-phosphate <=> 2-Deoxy-5-keto-D-gluconic acid. 2-Deoxy-5-keto-D-gluconic acid + ATP <=> 2-Deoxy-5-keto-D-gluconic acid 6-phosphate + ADP (R05661, EC 2.7.1.92). Catalysed by 5-dehydro-2-deoxygluconokinase: MHEL_02330.
  6-Deoxy-5-ketofructose 1-phosphate <=> 2-Amino-3,7-dideoxy-D-threo-hept-6-ulosonic acid. L-Aspartate 4-semialdehyde + 6-Deoxy-5-ketofructose 1-phosphate <=> 2-Amino-3,7-dideoxy-D-threo-hept-6-ulosonic acid + Hydroxypyruvaldehyde phosphate (R08568, EC 2.2.1.10). Catalysed by fructose-bisphosphate aldolase / 2-amino-3,7-dideoxy-D-threo-hept-6-ulosonate synthase: MHEL_37860.
  D-Fructose 6-phosphate <=> D-Fructose 1,6-bisphosphate. Diphosphate + D-Fructose 6-phosphate <=> Orthophosphate + D-Fructose 1,6-bisphosphate (R00764, EC 2.7.1.90). Catalysed by ATP-dependent phosphofructokinase / diphosphate-dependent phosphofructokinase: pfkA.
  GTP <=> GMP. GTP + H2O <=> GMP + Diphosphate (R00426, EC 3.6.1.9). Catalysed by nucleoside triphosphate diphosphatase: mazG.
  GTP <=> Guanosine 3'-diphosphate 5'-triphosphate. ATP + GTP <=> AMP + Guanosine 3'-diphosphate 5'-triphosphate (R00429, EC 2.7.6.5). Catalysed by GTP diphosphokinase / guanosine-3',5'-bis(diphosphate) 3'-diphosphatase: relA (MHEL_46840).
  Guanosine 3'-diphosphate 5'-triphosphate <=> Guanosine 3',5'-bis(diphosphate). Guanosine 3'-diphosphate 5'-triphosphate + H2O <=> Guanosine 3',5'-bis(diphosphate) + Orthophosphate (R03409, EC 3.6.1.11, 3.6.1.40). Catalysed by exopolyphosphatase / guanosine-5'-triphosphate,3'-diphosphate pyrophosphatase: MHEL_14630, MHEL_33550.
  Guanosine 3',5'-bis(diphosphate) <=> GDP. Guanosine 3',5'-bis(diphosphate) + H2O <=> GDP + Diphosphate (R00336, EC 3.1.7.2). Catalysed by GTP diphosphokinase / guanosine-3',5'-bis(diphosphate) 3'-diphosphatase: relA.
  GDP <=> GTP. GTP + Pyruvate <=> GDP + Phosphoenolpyruvate (R00430, EC 2.7.1.40). Catalysed by pyruvate kinase: pyk, MHEL_58270.
  GTP <=> 3',5'-Cyclic GMP. GTP <=> 3',5'-Cyclic GMP + Diphosphate (R00434, EC 4.6.1.1). Catalysed by adenylate cyclase: MHEL_07560, MHEL_09660, MHEL_21130, MHEL_26850, cya (MHEL_56070).
  Guanosine <=> Guanine. Guanosine + H2O <=> Guanine + D-Ribose (R01677, EC 3.2.2.1). Catalysed by purine nucleosidase: MHEL_34730.
  Guanine <=> GMP. GMP + Diphosphate <=> Guanine + 5-Phospho-alpha-D-ribose 1-diphosphate (R01229, EC 2.4.2.8). Catalysed by hypoxanthine phosphoribosyltransferase: hpt (MHEL_27100).
  Xanthosine <=> Xanthine. Xanthosine + H2O <=> Xanthine + D-Ribose (R02143, EC 3.2.2.1). Catalysed by purine nucleosidase: MHEL_34730.
  Xanthine <=> Xanthosine 5'-phosphate. Xanthosine 5'-phosphate + Diphosphate <=> Xanthine + 5-Phospho-alpha-D-ribose 1-diphosphate (R02142, EC 2.4.2.8). Catalysed by hypoxanthine phosphoribosyltransferase: hpt.
  Xanthosine 5'-phosphate <=> Xanthosine. Xanthosine 5'-phosphate + H2O <=> Xanthosine + Orthophosphate (R02719, EC 3.1.3.5). Catalysed by 5'-nucleotidase: MHEL_43330.
  Xanthosine <=> Xanthine. Xanthosine + Orthophosphate <=> Xanthine + alpha-D-Ribose 1-phosphate (R02297, EC 2.4.2.1). Catalysed by purine-nucleoside phosphorylase: punA.
  dGTP <=> dGMP. dGTP + H2O <=> dGMP + Diphosphate (R01855, EC 3.6.1.-). Catalysed by XTP/dITP diphosphohydrolase: rdgB (MHEL_06070); XTP/dITP diphosphohydrolase: rdgB (MHEL_06070), mazG.
  dGTP <=> Deoxyguanosine. dGTP + H2O <=> Deoxyguanosine + Triphosphate (R01856, EC 3.1.5.1). Catalysed by dGTPase: dgt (MHEL_00860).
  Deoxyguanosine <=> dGMP. dGMP + H2O <=> Deoxyguanosine + Orthophosphate (R01968, EC 3.1.3.5). Catalysed by 5'-nucleotidase: MHEL_43330.
  Deoxyguanosine <=> Guanine. Deoxyguanosine + Orthophosphate <=> Guanine + 2-Deoxy-D-ribose 1-phosphate (R01969, EC 2.4.2.1). Catalysed by purine-nucleoside phosphorylase: punA.
  Dihydrofolate <=> Folate. Dihydrofolate + NAD+ <=> Folate + NADH + H+ (R02235, EC 1.5.1.3). Catalysed by dihydrofolate reductase: folA.
  Folate <=> Tetrahydrofolate. Tetrahydrofolate + 2 NAD+ <=> Folate + 2 NADH + 2 H+ (R00937, EC 1.5.1.3). Catalysed by dihydrofolate reductase: folA.
  Tetrahydrofolate <=> 10-Formyltetrahydrofolate. 10-Formyltetrahydrofolate + H2O <=> Formate + Tetrahydrofolate (R00944, EC 3.5.1.10). Catalysed by formyltetrahydrofolate deformylase: purU (MHEL_00540).
  Folinic acid <=> 5,10-Methenyltetrahydrofolate. ATP + Folinic acid + H+ <=> ADP + Orthophosphate + 5,10-Methenyltetrahydrofolate (R02301, EC 6.3.3.2). Catalysed by 5-formyltetrahydrofolate cyclo-ligase: MHEL_32550.
  Tetrahydrofolate <=> 10-Formyltetrahydrofolate. L-Methionyl-tRNA + 10-Formyltetrahydrofolate <=> Tetrahydrofolate + N-Formylmethionyl-tRNA (R03940, EC 2.1.2.9). Catalysed by methionyl-tRNA formyltransferase: fmt (MHEL_48020).
  Tetrahydrofolate <=> 5,10-Methenyltetrahydrofolate. 5'-Phosphoribosylglycinamide + 5,10-Methenyltetrahydrofolate + H2O <=> 5'-Phosphoribosyl-N-formylglycinamide + Tetrahydrofolate (R04326, EC 2.1.2.2). Catalysed by phosphoribosylglycinamide formyltransferase 1: purN.
  Folate <=> Tetrahydrofolate. Tetrahydrofolate + 2 NADP+ <=> Folate + 2 NADPH + 2 H+ (R00940, EC 1.5.1.3). Catalysed by dihydrofolate reductase: folA.
  Dihydrofolate <=> Folate. Dihydrofolate + NADP+ <=> Folate + NADPH + H+ (R02236, EC 1.5.1.3). Catalysed by dihydrofolate reductase: folA.
  L-Methionine <=> Methanethiol. O-Acetyl-L-homoserine + Methanethiol <=> L-Methionine + Acetate (R00651, EC 2.5.1.49). Catalysed by O-acetylhomoserine (thiol)-lyase: MHEL_35120.
  Thiosulfate <=> Sulfite. Thiosulfate + Cyanide ion <=> Sulfite + Thiocyanate (R01931, EC 2.8.1.1). Catalysed by thiosulfate/3-mercaptopyruvate sulfurtransferase: MHEL_29430, sseA, MHEL_50310.
  Adenylyl sulfate <=> P1,P4-Bis(5'-adenosyl)tetraphosphate. Adenylyl sulfate + ATP <=> Sulfate + P1,P4-Bis(5'-adenosyl)tetraphosphate (R01618, EC 2.7.7.53). Catalysed by ATP adenylyltransferase: MHEL_46470.
  AMP <=> Adenosine. ATP + Adenosine <=> ADP + AMP (R00185, EC 2.7.1.20). Catalysed by adenosine kinase: MHEL_58870.
  Adenosine <=> Adenine. Adenosine + H2O <=> Adenine + D-Ribose (R01245, EC 3.2.2.1). Catalysed by purine nucleosidase: MHEL_34730.
  Adenosine <=> Adenine. Adenosine + Orthophosphate <=> Adenine + alpha-D-Ribose 1-phosphate (R01561, EC 2.4.2.1). Catalysed by purine-nucleoside phosphorylase: punA; purine-nucleoside/S-methyl-5'-thioadenosine phosphorylase / adenosine deaminase: MHEL_58340.
  AMP <=> Adenine. AMP + Diphosphate <=> Adenine + 5-Phospho-alpha-D-ribose 1-diphosphate (R00190, EC 2.4.2.7). Catalysed by adenine phosphoribosyltransferase: apt (MHEL_46830).
  P1,P4-Bis(5'-adenosyl)tetraphosphate <=> ADP. ADP + ATP <=> Orthophosphate + P1,P4-Bis(5'-adenosyl)tetraphosphate (R00126, EC 2.7.7.53). Catalysed by ATP adenylyltransferase: MHEL_46470.
  ATP <=> AMP. ATP + H2O <=> AMP + Diphosphate (R00087, EC 3.6.1.9). Catalysed by nucleoside triphosphate diphosphatase: mazG.
  ATP <=> 3',5'-Cyclic AMP. ATP <=> 3',5'-Cyclic AMP + Diphosphate (R00089, EC 4.6.1.1). Catalysed by adenylate cyclase: MHEL_07560, MHEL_09660, MHEL_21130, MHEL_26850, cya.
  dATP <=> dADP. dATP + Pyruvate <=> dADP + Phosphoenolpyruvate (R01138, EC 2.7.1.40). Catalysed by pyruvate kinase: pyk, MHEL_58270.
  dADP <=> dAMP. ATP + dAMP <=> ADP + dADP (R01547, EC 2.7.4.3). Catalysed by adenylate kinase: adk.
  dAMP <=> Deoxyadenosine. dAMP + H2O <=> Deoxyadenosine + Orthophosphate (R02088, EC 3.1.3.5). Catalysed by 5'-nucleotidase: MHEL_43330.
  Deoxyadenosine <=> Deoxyinosine. Deoxyadenosine + H2O <=> Deoxyinosine + Ammonia (R02556, EC 3.5.4.4). Catalysed by adenosine deaminase: add.
  Deoxyadenosine <=> Adenine. Deoxyadenosine + Orthophosphate <=> Adenine + 2-Deoxy-D-ribose 1-phosphate (R02557, EC 2.4.2.1). Catalysed by purine-nucleoside phosphorylase: punA.
  Dimethyl sulfone <=> Methanesulfonic acid. Dimethyl sulfone + 2 Reduced FMN + 2 Oxygen <=> Methanesulfonic acid + Formaldehyde + 2 FMN + 2 H2O (R10203, EC 1.14.14.35). Catalysed by dimethylsulfone monooxygenase: MHEL_32280.
  Methanesulfonic acid <=> Sulfite. Methanesulfonic acid + Reduced FMN + Oxygen <=> FMN + Sulfite + H2O + Formaldehyde (R10206, EC 1.14.14.34, 1.14.14.5). Catalysed by alkanesulfonate monooxygenase: MHEL_00450, MHEL_01390, MHEL_56940.
  Methanethiol <=> Dimethyl sulfide. S-Adenosyl-L-methionine + Methanethiol <=> S-Adenosyl-L-homocysteine + Dimethyl sulfide (R11546, EC 2.1.1.334). Catalysed by methanethiol S-methyltransferase: MHEL_32930.
  Cob(I)yrinate a,c diamide <=> Adenosyl cobyrinate a,c diamide. Cob(I)yrinate a,c diamide + ATP <=> Adenosyl cobyrinate a,c diamide + Triphosphate (R05220, EC 2.5.1.17). Catalysed by cob(I)alamin adenosyltransferase: MHEL_06410; cob(I)alamin adenosyltransferase: cobO.
  1-(5'-Phosphoribosyl)-5-amino-4-imidazolecarboxamide <=> 5-Amino-4-imidazolecarboxyamide. 1-(5'-Phosphoribosyl)-5-amino-4-imidazolecarboxamide + Diphosphate <=> 5-Amino-4-imidazolecarboxyamide + 5-Phospho-alpha-D-ribose 1-diphosphate (R04378, EC 2.4.2.7). Catalysed by adenine phosphoribosyltransferase: apt.
  Inosine <=> Hypoxanthine. Inosine + H2O <=> Hypoxanthine + D-Ribose (R01770, EC 3.2.2.1). Catalysed by purine nucleosidase: MHEL_34730.
  Hypoxanthine <=> Deoxyinosine. Deoxyinosine + Orthophosphate <=> Hypoxanthine + 2-Deoxy-D-ribose 1-phosphate (R02748, EC 2.4.2.1). Catalysed by purine-nucleoside phosphorylase: punA.
  IMP <=> Hypoxanthine. IMP + Diphosphate <=> Hypoxanthine + 5-Phospho-alpha-D-ribose 1-diphosphate (R01132, EC 2.4.2.8). Catalysed by hypoxanthine phosphoribosyltransferase: hpt.
  IMP <=> GMP. IMP + Ammonia + NADP+ <=> GMP + NADPH + H+ (R01134, EC 1.7.1.7). Catalysed by GMP reductase: guaB1 (MHEL_53360).
  Dimethylallyl diphosphate <=> tRNA containing 6-isopentenyladenosine. Dimethylallyl diphosphate + tRNA adenine <=> Diphosphate + tRNA containing 6-isopentenyladenosine (R01122, EC 2.5.1.75). Catalysed by tRNA dimethylallyltransferase: miaA (MHEL_45480).
  3-Methyl-2-oxobutanoic acid <=> L-Valine. L-Valine + Pyruvate <=> 3-Methyl-2-oxobutanoic acid + L-Alanine (R01215, EC 2.6.1.66). Catalysed by alanine-synthesizing transaminase: MHEL_17200, MHEL_38730.
  3-Methyl-2-oxobutanoic acid <=> L-Valine. L-Valine + H2O + NAD+ <=> 3-Methyl-2-oxobutanoic acid + Ammonia + NADH + H+ (R01434, EC 1.4.1.23). Catalysed by valine dehydrogenase (NAD+): MHEL_32040, MHEL_42550.
  3-Methyl-2-oxobutanoic acid <=> [Dihydrolipoyllysine-residue (2-methylpropanoyl)transferase] S-(2-methylpropanoyl)dihydrolipoyllysine. 3-Methyl-2-oxobutanoic acid + Enzyme N6-(lipoyl)lysine <=> [Dihydrolipoyllysine-residue (2-methylpropanoyl)transferase] S-(2-methylpropanoyl)dihydrolipoyllysine + CO2 (R01701, EC 1.2.4.4). Catalysed by 2-oxoisovalerate dehydrogenase E1 component subunit alpha: MHEL_04050, MHEL_32080; 2-oxoisovalerate dehydrogenase E1 component subunit beta: MHEL_04040, MHEL_32070; 2-oxoisovalerate dehydrogenase E1 component: bkdA.
  2-Oxobutanoate <=> 2-(alpha-Hydroxypropyl)thiamine diphosphate. 2-Oxobutanoate + Thiamin diphosphate <=> 2-(alpha-Hydroxypropyl)thiamine diphosphate + CO2 (R10996, EC 1.2.4.4). Catalysed by 2-oxoisovalerate dehydrogenase E1 component subunit alpha: MHEL_04050, MHEL_32080; 2-oxoisovalerate dehydrogenase E1 component subunit beta: MHEL_04040, MHEL_32070; 2-oxoisovalerate dehydrogenase E1 component: bkdA.
  2-(alpha-Hydroxypropyl)thiamine diphosphate <=> Enzyme N6-(S-propyldihydrolipoyl)lysine. 2-(alpha-Hydroxypropyl)thiamine diphosphate + Enzyme N6-(lipoyl)lysine <=> Enzyme N6-(S-propyldihydrolipoyl)lysine + Thiamin diphosphate (R10997, EC 1.2.4.4). Catalysed by 2-oxoisovalerate dehydrogenase E1 component subunit alpha: MHEL_04050, MHEL_32080; 2-oxoisovalerate dehydrogenase E1 component subunit beta: MHEL_04040, MHEL_32070; 2-oxoisovalerate dehydrogenase E1 component: bkdA.
  (S)-3-Methyl-2-oxopentanoic acid <=> [Dihydrolipoyllysine-residue (2-methylpropanoyl)transferase] S-(2-methylbutanoyl)dihydrolipoyllysine. (S)-3-Methyl-2-oxopentanoic acid + Enzyme N6-(lipoyl)lysine <=> [Dihydrolipoyllysine-residue (2-methylpropanoyl)transferase] S-(2-methylbutanoyl)dihydrolipoyllysine + CO2 (R04225, EC 1.2.4.4). Catalysed by 2-oxoisovalerate dehydrogenase E1 component subunit alpha: MHEL_04050, MHEL_32080; 2-oxoisovalerate dehydrogenase E1 component subunit beta: MHEL_04040, MHEL_32070; 2-oxoisovalerate dehydrogenase E1 component: bkdA.
  (S)-2-Methylbutanoyl-CoA <=> [Dihydrolipoyllysine-residue (2-methylpropanoyl)transferase] S-(2-methylbutanoyl)dihydrolipoyllysine. (S)-2-Methylbutanoyl-CoA + Enzyme N6-(dihydrolipoyl)lysine <=> CoA + [Dihydrolipoyllysine-residue (2-methylpropanoyl)transferase] S-(2-methylbutanoyl)dihydrolipoyllysine (R03174, EC 2.3.1.168). Catalysed by 2-oxoisovalerate dehydrogenase E2 component (dihydrolipoyl transacylase): MHEL_04030, MHEL_32060.
  D-Fructose 1-phosphate <=> Glycerone phosphate. D-Fructose 1-phosphate <=> Glycerone phosphate + D-Glyceraldehyde (R02568, EC 4.1.2.13). Catalysed by fructose-bisphosphate aldolase, class I: MHEL_34700; fructose-bisphosphate aldolase, class II: fbaA, MHEL_49730; fructose-bisphosphate aldolase / 2-amino-3,7-dideoxy-D-threo-hept-6-ulosonate synthase: MHEL_37860.
  D-Fructose 1-phosphate <=> D-Fructose 1,6-bisphosphate. ATP + D-Fructose 1-phosphate <=> ADP + D-Fructose 1,6-bisphosphate (R13203, EC 2.7.1.56). Catalysed by 1-phosphofructokinase: MHEL_20240.
  D-Fructose <=> D-Fructose 1-phosphate. Protein N(pi)-phospho-L-histidine + D-Fructose <=> Protein histidine + D-Fructose 1-phosphate (R03232, EC 2.7.1.202). Catalysed by fructose PTS system EIIBC or EIIC component: MHEL_20250.
  alpha-D-Glucose <=> beta-D-Glucose (R01602, EC 5.1.3.3). Catalysed by aldose 1-epimerase: MHEL_16800.
  beta-D-Glucose <=> beta-D-Glucose 6-phosphate. ATP + beta-D-Glucose <=> ADP + beta-D-Glucose 6-phosphate (R01600, EC 2.7.1.2). Catalysed by glucokinase: MHEL_12390.
  beta-D-Glucose <=> beta-D-Glucose 6-phosphate. Polyphosphate + beta-D-Glucose <=> Polyphosphate + beta-D-Glucose 6-phosphate (R02187, EC 2.7.1.63). Catalysed by polyphosphate glucokinase: MHEL_45720.
  alpha-D-Glucose <=> Dextrin. Dextrin + H2O <=> D-Glucose + Dextrin (R01791, EC 3.2.1.10). Catalysed by oligo-1,6-glucosidase: MHEL_54440.
  alpha-D-Glucose 6-phosphate <=> alpha-D-Glucose. Protein N(pi)-phospho-L-histidine + D-Glucose <=> Protein histidine + alpha-D-Glucose 6-phosphate (R02738, EC 2.7.1.199). Catalysed by sugar PTS system EIIA component: MHEL_23560.
  CTP <=> CMP. CTP + H2O <=> CMP + Diphosphate (R00515, EC 3.6.1.9, 3.6.1.-). Catalysed by nucleoside triphosphate diphosphatase: mazG; nucleoside triphosphate pyrophosphatase: MHEL_35900.
  CMP <=> Cytidine. CMP + H2O <=> Cytidine + Orthophosphate (R00511, EC 3.1.3.5). Catalysed by 5'-nucleotidase: MHEL_43330.
  Cytidine <=> Uridine. Cytidine + H2O <=> Uridine + Ammonia (R01878, EC 3.5.4.5). Catalysed by cytidine deaminase: cdd (MHEL_35390).
  Uracil <=> Cytosine. Cytosine + H2O <=> Uracil + Ammonia (R00974, EC 3.5.4.1). Catalysed by cytosine/creatinine deaminase: MHEL_02880.
  CDP <=> CMP. ATP + CMP <=> ADP + CDP (R00512, EC 2.7.4.25). Catalysed by CMP/dCMP kinase: cmk (MHEL_54900).
  dCTP <=> dUTP. dCTP + H2O <=> dUTP + Ammonia (R02325, EC 3.5.4.13). Catalysed by dCTP deaminase: dcd (MHEL_17270).
  dUDP <=> dUMP. ATP + dUMP <=> ADP + dUDP (R02098, EC 2.7.4.9). Catalysed by dTMP kinase: tmk.
  Cadaverine <=> 5-Aminopentanal. Cadaverine + H2O + Oxygen <=> 5-Aminopentanal + Ammonia + Hydrogen peroxide (R06740, EC 1.4.3.21). Catalysed by primary-amine oxidase: MHEL_43990.
  L-Serine <=> Dehydroalanine. L-Serine <=> Dehydroalanine + H2O (R00590, EC 4.3.1.17). Catalysed by L-serine dehydratase: sdaA_1, sdaA_2.
  L-Serine <=> L-Cysteine. L-Serine + Hydrogen sulfide <=> L-Cysteine + H2O (R00891, EC 4.2.1.22). Catalysed by cystathionine beta-synthase: MHEL_10430.
  L-Serine <=> 5,10-Methylenetetrahydromethanopterin. L-Serine + 5,6,7,8-Tetrahydromethanopterin <=> 5,10-Methylenetetrahydromethanopterin + Glycine + H2O (R09099, EC 2.1.2.1). Catalysed by glycine hydroxymethyltransferase: glyA, glyA2.
  Chitobiose <=> N-Acetyl-D-glucosamine. Chitobiose + H2O <=> 2 N-Acetyl-D-glucosamine (R00022, EC 3.2.1.52). Catalysed by beta-N-acetylhexosaminidase: MHEL_18670.
  Uroporphyrinogen I <=> Coproporphyrinogen I. Uroporphyrinogen I <=> Coproporphyrinogen I + 4 CO2 (R04972, EC 4.1.1.37). Catalysed by uroporphyrinogen decarboxylase: hemE.
  Protoporphyrin <=> Magnesium protoporphyrin. ATP + Protoporphyrin + Magnesium cation + H2O <=> ADP + Orthophosphate + Magnesium protoporphyrin + 2 H+ (R03877, EC 6.6.1.1). Catalysed by magnesium chelatase subunit D: MHEL_44550; magnesium chelatase subunit I: MHEL_32340.
  Heme <=> Heme O. Heme + H2O + trans,trans-Farnesyl diphosphate <=> Heme O + Diphosphate (R07411, EC 2.5.1.141). Catalysed by heme o synthase: ctaB (MHEL_48620).
  Heme O <=> Heme A. Heme O + H2O + 2 Acceptor <=> Heme A + 2 Reduced acceptor (R07412, EC 1.17.99.9). Catalysed by heme a synthase: MHEL_48680.
  Hydroxyproline <=> L-1-Pyrroline-3-hydroxy-5-carboxylate. Hydroxyproline + NAD+ <=> L-1-Pyrroline-3-hydroxy-5-carboxylate + NADH + H+ (R03291, EC 1.5.1.2). Catalysed by pyrroline-5-carboxylate reductase: proC.
  Hydroxyproline <=> L-1-Pyrroline-3-hydroxy-5-carboxylate. Hydroxyproline + NADP+ <=> L-1-Pyrroline-3-hydroxy-5-carboxylate + NADPH + H+ (R03293, EC 1.5.1.2). Catalysed by pyrroline-5-carboxylate reductase: proC.
  alpha-D-Ribose 1-phosphate <=> D-Ribose 5-phosphate (R01057, EC 5.4.2.2). Catalysed by phosphoglucomutase: pgm.
  UMP <=> UTP. UTP + H2O <=> UMP + Diphosphate (R00662, EC 3.6.1.9, 3.6.1.-). Catalysed by nucleoside triphosphate diphosphatase: mazG; nucleoside triphosphate pyrophosphatase: MHEL_35900.
  UMP <=> Uridine. UMP + H2O <=> Uridine + Orthophosphate (R00963, EC 3.1.3.5). Catalysed by 5'-nucleotidase: MHEL_43330.
  UMP <=> Uracil. UMP + Diphosphate <=> Uracil + 5-Phospho-alpha-D-ribose 1-diphosphate (R00966, EC 2.4.2.9). Catalysed by uracil phosphoribosyltransferase: upp_1 (MHEL_20460), upp_2 (MHEL_35490); pyrimidine operon attenuation protein / uracil phosphoribosyltransferase: pyrR (MHEL_47810).
  Thiamin diphosphate <=> Thiamin monophosphate. Thiamin diphosphate + H2O <=> Thiamin monophosphate + Orthophosphate (R00615, EC 3.6.1.-). Catalysed by ribosome biogenesis GTPase / thiamine phosphate phosphatase: MHEL_36740.
  Thiamin diphosphate <=> Thiamin triphosphate. Thiamin diphosphate + ADP <=> Thiamin triphosphate + AMP (R11319, EC 2.7.4.3). Catalysed by adenylate kinase: adk.
  Inositol 1-phosphate <=> myo-Inositol. Inositol 1-phosphate + H2O <=> myo-Inositol + Orthophosphate (R01185, EC 3.1.3.25). Catalysed by myo-inositol-1(or 4)-monophosphatase: suhB, MHEL_47110, impA.
  myo-Inositol <=> 2,4,6/3,5-Pentahydroxycyclohexanone. myo-Inositol + NAD+ <=> 2,4,6/3,5-Pentahydroxycyclohexanone + NADH + H+ (R01183, EC 1.1.1.18). Catalysed by myo-inositol 2-dehydrogenase / D-chiro-inositol 1-dehydrogenase: MHEL_02220, iolG (MHEL_02380).
  2,4,6/3,5-Pentahydroxycyclohexanone <=> 3D-3,5/4-Trihydroxycyclohexane-1,2-dione. 2,4,6/3,5-Pentahydroxycyclohexanone <=> 3D-3,5/4-Trihydroxycyclohexane-1,2-dione + H2O (R02782, EC 4.2.1.44). Catalysed by inosose dehydratase: MHEL_02230, MHEL_02370.
  3D-3,5/4-Trihydroxycyclohexane-1,2-dione <=> 5-Deoxy-D-glucuronate. 3D-3,5/4-Trihydroxycyclohexane-1,2-dione + H2O <=> 5-Deoxy-D-glucuronate (R08603, EC 3.7.1.22). Catalysed by 3D-(3,5/4)-trihydroxycyclohexane-1,2-dione acylhydrolase (decyclizing): MHEL_02360.
  5-Deoxy-D-glucuronate <=> 2-Deoxy-5-keto-D-gluconic acid (R08503, EC 5.3.1.30). Catalysed by 5-deoxy-glucuronate isomerase: MHEL_02350.
  1-Phosphatidyl-D-myo-inositol <=> Phosphatidyl-myo-inositol monomannoside. GDP-D-mannose + 1-Phosphatidyl-D-myo-inositol <=> GDP + Phosphatidyl-myo-inositol monomannoside (R12038, EC 2.4.1.345). Catalysed by phosphatidyl-myo-inositol alpha-mannosyltransferase: pimA (MHEL_46500).
  Phosphatidyl-myo-inositol monomannoside <=> Triacylated phosphatidyl-myo-inositol monomannoside. Acyl-CoA + Phosphatidyl-myo-inositol monomannoside <=> CoA + Triacylated phosphatidyl-myo-inositol monomannoside (R12039, EC 2.3.1.265). Catalysed by phosphatidylinositol dimannoside acyltransferase: MHEL_46490.
  Triacylated phosphatidyl-myo-inositol monomannoside <=> Triacylated phosphatidyl-myo-inositol dimannoside. GDP-D-mannose + Triacylated phosphatidyl-myo-inositol monomannoside <=> GDP + Triacylated phosphatidyl-myo-inositol dimannoside (R12041, EC 2.4.1.346). Catalysed by phosphatidyl-myo-inositol dimannoside synthase: pimB (MHEL_58730).
  Triacylated phosphatidyl-myo-inositol dimannoside <=> Triacylated phosphatidyl-myo-inositol trimannoside. GDP-D-mannose + Triacylated phosphatidyl-myo-inositol dimannoside <=> GDP + Triacylated phosphatidyl-myo-inositol trimannoside (R11994, EC 2.4.1.-). Catalysed by alpha-1,6-mannosyltransferase: MHEL_52530.
  Phosphatidyl-myo-inositol monomannoside <=> Phosphatidyl-myo-inositol dimannoside. GDP-D-mannose + Phosphatidyl-myo-inositol monomannoside <=> GDP + Phosphatidyl-myo-inositol dimannoside (R12040, EC 2.4.1.346). Catalysed by phosphatidyl-myo-inositol dimannoside synthase: pimB.
  Phosphatidyl-myo-inositol dimannoside <=> Triacylated phosphatidyl-myo-inositol dimannoside. Acyl-CoA + Phosphatidyl-myo-inositol dimannoside <=> CoA + Triacylated phosphatidyl-myo-inositol dimannoside (R12042, EC 2.3.1.265). Catalysed by phosphatidylinositol dimannoside acyltransferase: MHEL_46490.
  2-Polyprenyl-6-methoxy-1,4-benzoquinone <=> 2-Polyprenyl-3-methyl-6-methoxy-1,4-benzoquinone. 2-Polyprenyl-6-methoxy-1,4-benzoquinone + S-Adenosyl-L-methionine <=> 2-Polyprenyl-3-methyl-6-methoxy-1,4-benzoquinone + S-Adenosyl-L-homocysteine (R08774). Catalysed by demethylmenaquinone methyltransferase / 2-methoxy-6-polyprenyl-1,4-benzoquinol methylase: menG.
  Links Ubiquinol and Ubiquinone. 2 Ubiquinol + Oxygen + 4 H+ <=> 2 Ubiquinone + 2 H2O + 4 H+ (R11325, EC 7.1.1.7). Catalysed by cytochrome bd ubiquinol oxidase subunit I: MHEL_56160; cytochrome bd ubiquinol oxidase subunit II: cydB (MHEL_56170), ubiquinol.
  L-Homocysteine <=> L-Methionine. S-Methyl-L-methionine + L-Homocysteine <=> 2 L-Methionine (R11063, EC 2.1.1.10). Catalysed by homocysteine S-methyltransferase: mmuM (MHEL_02560).
  meso-2,6-Diaminoheptanedioate <=> UDP-N-acetylmuramoyl-L-alanyl-gamma-D-glutamyl-meso-2,6-diaminopimelate. ATP + UDP-N-acetylmuramoyl-L-alanyl-D-glutamate + meso-2,6-Diaminoheptanedioate <=> ADP + Orthophosphate + UDP-N-acetylmuramoyl-L-alanyl-gamma-D-glutamyl-meso-2,6-diaminopimelate (R02788, EC 6.3.2.13). Catalysed by UDP-N-acetylmuramoyl-L-alanyl-D-glutamate--2,6-diaminopimelate ligase: murE (MHEL_58430).
  UDP-N-acetylmuramoyl-L-alanyl-gamma-D-glutamyl-meso-2,6-diaminopimelate <=> UDP-N-acetylmuramoyl-L-alanyl-D-glutamyl-6-carboxy-L-lysyl-D-alanyl-D-alanine. ATP + UDP-N-acetylmuramoyl-L-alanyl-gamma-D-glutamyl-meso-2,6-diaminopimelate + D-Alanyl-D-alanine <=> ADP + Orthophosphate + UDP-N-acetylmuramoyl-L-alanyl-D-glutamyl-6-carboxy-L-lysyl-D-alanyl-D-alanine (R04617, EC 6.3.2.10). Catalysed by UDP-N-acetylmuramoyl-tripeptide--D-alanyl-D-alanine ligase: murF (MHEL_58420).
